One subsystem of Path2Models BMID000000141521, a genome-scale metabolic model of Bacillus subtilis subsp. spizizenii (strain TU-B-10): 45 reactions and 38 genes.
The model assigns no subsystems; reactions are grouped by the KEGG pathway of their KEGG reaction, so a group may be only a fragment of its pathway. Arrows are two-way because the pipeline did not curate directions.

1. L-Glutamate:ammonia ligase (ADP-forming), EC 6.3.1.2
   H(+) + L-glutamine zwitterion + ADP + phosphate <-> NH4(+) + ATP + L-glutamate  (intracellular)
   Genes: glnA or GYO_RS23760 or glsA
   KEGG R00253

2. L-glutamate:NAD+ oxidoreductase (deaminating), EC 1.4.1.2, 1.4.1.3, 1.4.1.4
   H2O + NAD(+) + L-glutamate <-> H(+) + NADH(2-) + NH4(+) + 2-oxoglutarate  (intracellular)
   Genes: gudB or rocG or GYO_RS27625 or gltD or gltB or aspB
   KEGG R00243

3. L-Ornithine:2-oxo-acid aminotransferase, EC 2.6.1.13
   L-ornithinium(1+) + 2-oxoglutarate <-> L-glutamic 5-semialdehyde zwitterion + L-glutamate  (intracellular)
   Genes: rocD
   KEGG R00667

4. L-Glutamate 5-semialdehyde:NAD+ oxidoreductase, EC 1.5.1.12
   H2O + L-glutamic 5-semialdehyde zwitterion + NAD(+) <-> 2 H(+) + NADH(2-) + L-glutamate  (intracellular)
   Genes: pruA
   KEGG R00245

5. L-Glutamine amidohydrolase, EC 1.4.1.13, 1.4.7.1, 3.5.1.2, 3.5.1.38, 4.3.3.6, 6.3.5.4, 6.3.5.5
   H2O + L-glutamine zwitterion <-> NH4(+) + L-glutamate  (intracellular)
   Genes: GYO_RS23760 or glsA or glnA
   KEGG R00256

6. (S)-1-pyrroline-5-carboxylate:NAD+ oxidoreductase, EC 1.5.1.-, 1.5.1.12
   2 H2O + (S)-1-pyrroline-5-carboxylate + NAD(+) <-> H(+) + NADH(2-) + L-glutamate  (intracellular)
   Genes: pruA
   KEGG R00707

7. (S)-1-pyrroline-5-carboxylate:NADP+ oxidoreductase, EC 1.5.1.12
   2 H2O + (S)-1-pyrroline-5-carboxylate + NADP(+) <-> H(+) + NADPH + L-glutamate  (intracellular)
   Genes: pruA
   KEGG R00708

8. acetyl-CoA:L-glutamate N-acetyltransferase, EC 2.1.4.1, 2.3.1.1
   H(+) + CoA + N-acetyl-L-glutamate(2-) <-> acetyl-CoA(4-) + L-glutamate  (intracellular)
   Genes: argJ
   KEGG R00259

9. acetyl-CoA:putrescine N-acetyltransferase, EC 2.3.1.57
   H(+) + N-acetylputrescinium + CoA <-> putrescine + acetyl-CoA(4-)  (intracellular)
   Genes: bltD
   KEGG R01154

10. S-adenosylmethioninamine:putrescine 3-aminopropyltransferase, EC 2.5.1.16
   H(+) + spermidine(3+) + 5'-S-methyl-5'-thioadenosine <-> putrescine + S-adenosylmethioninaminium  (intracellular)
   Genes: speE
   KEGG R01920

11. S-adenosyl-L-methionine carboxy-lyase [(5-deoxy-5-adenosyl)(3-aminopropyl)methylsulfonium-forming], EC 4.1.1.50
   H(+) + S-adenosyl-L-methionine <-> CO(2) + S-adenosylmethioninaminium  (intracellular)
   Genes: speD
   KEGG R00178

12. S-adenosylmethioninamine:spermidine 3-aminopropyltransferase, EC 2.5.1.16, 2.5.1.22
   H(+) + 5'-S-methyl-5'-thioadenosine + spermine(4+) <-> spermidine(3+) + S-adenosylmethioninaminium  (intracellular)
   Genes: speE
   KEGG R02869

13. Urea amidohydrolase, EC 3.5.1.5
   2 H(+) + urea + H2O <-> CO(2) + 2 NH4(+)  (intracellular)
   Genes: ureC or ureB or ureA
   KEGG R00131

14. N-Acetylputrescine:oxygen oxidoreductase(deaminating)(flavin-containing), EC 1.4.3.4
   H(+) + NH4(+) + 4-acetamidobutanal + hydrogen peroxide <-> H(+) + N-acetylputrescinium + H2O + dioxygen  (intracellular)
   Genes: GYO_RS32570
   KEGG R04025

15. N-Acetylputrescine acetylhydrolase, EC 3.5.1.62
   putrescine + acetate <-> N-acetylputrescinium + H2O  (intracellular)
   Genes: bltD
   KEGG R01156

16. L-Arginine,NADPH:oxygen oxidoreductase (N-(omega)-hydroxyarginine-forming), EC 1.14.13.165, 1.14.13.39
   H(+) + dioxygen + NADPH + L-argininium(1+) <-> H(+) + N(omega)-hydroxyarginine + H2O + NADP(+)  (intracellular)
   Genes: nosA
   KEGG R00558

17. N-acetyl-L-glutamate-5-semialdehyde:NADP+ 5-oxidoreductase (phosphrylating), EC 1.2.1.38
   H(+) + N-acetyl-L-gamma-glutamyl phosphate(3-) + NADPH <-> 2-acetamido-5-oxopentanoate + NADP(+) + phosphate  (intracellular)
   Genes: argC
   KEGG R03443

18. L-Proline:NADP+ 5-oxidoreductase, EC 1.5.1.2
   2 H(+) + (S)-1-pyrroline-5-carboxylate + NADPH <-> L-proline + NADP(+)  (intracellular)
   Genes: proG or proC or proC or putB or GYO_RS38675
   KEGG R01251

19. trans-4-Hydroxy-L-proline:NADP+ 5-oxidoreductase, EC 1.5.1.12, 1.5.1.2
   H(+) + H(+) + NADPH + 1-pyrroline-3-hydroxy-5-carboxylate <-> NADP(+) + trans-4-hydroxy-L-proline zwitterion  (intracellular)
   Genes: proG or proC or proC
   KEGG R03293

20. trans-4-Hydroxy-L-proline:NAD+ 5-oxidoreductase, EC 1.5.1.12, 1.5.1.2
   H(+) + H(+) + NADH(2-) + 1-pyrroline-3-hydroxy-5-carboxylate <-> NAD(+) + trans-4-hydroxy-L-proline zwitterion  (intracellular)
   Genes: proG or proC or proC
   KEGG R03291

21. trans-4-Hydroxy-L-proline:(acceptor) oxidoreductase, EC 1.5.-.-, 1.5.1.12, 1.5.99.8
   H(+) + FADH2 + 1-pyrroline-3-hydroxy-5-carboxylate <-> trans-4-hydroxy-L-proline zwitterion + FAD  (intracellular)
   Genes: proG or proC or proC
   KEGG R03295

22. L-Proline:NAD+ 5-oxidoreductase, EC 1.5.1.2, 1.5.99.8
   H(+) + H(+) + NADH(2-) + (S)-1-pyrroline-5-carboxylate <-> L-proline + NAD(+)  (intracellular)
   Genes: proG or proC or proC or putB or GYO_RS38675
   KEGG R01248

23. L-1-Pyrroline-3-hydroxy-5-carboxylate:NAD+ oxidoreductase, EC 1.5.1.-, 1.5.1.12
   2 H2O + NAD(+) + 1-pyrroline-3-hydroxy-5-carboxylate <-> H(+) + NADH(2-) + 4-hydroxy-L-glutamate(1-)  (intracellular)
   Genes: pruA
   KEGG R04444

24. L-1-Pyrroline-3-hydroxy-5-carboxylate:NADP+ oxidoreductase, EC 1.5.1.12
   2 H2O + NADP(+) + 1-pyrroline-3-hydroxy-5-carboxylate <-> H(+) + 4-hydroxy-L-glutamate(1-) + NADPH  (intracellular)
   Genes: pruA
   KEGG R04445

25. L-erythro-4-Hydroxyglutamate:NAD+ oxidoreductase, EC 1.5.1.12, 1.5.99.8
   H2O + L-4-hydroxyglutamate semialdehyde + NAD(+) <-> 2 H(+) + NADH(2-) + 4-hydroxy-L-glutamate(1-)  (intracellular)
   Genes: pruA or putB or GYO_RS38675
   KEGG R05051

26. L-erythro-4-hydroxyglutamate:2-oxoglutarate aminotransferase, EC 2.6.1.1, 2.6.1.23
   2-oxoglutarate + 4-hydroxy-L-glutamate(1-) <-> L-glutamate + D-4-hydroxy-2-oxoglutarate  (intracellular)
   Genes: GYO_RS27625 or aspB or dat
   KEGG R05052

27. D-Aspartate:2-oxoglutarate aminotransferase, EC 2.6.1.21
   4-hydroxy-L-glutamate(1-) + oxaloacetate <-> D-4-hydroxy-2-oxoglutarate + D-aspartate(1-)  (intracellular)
   Genes: dat or GYO_RS27625 or aspB
   KEGG R05053

28. D-4-Hydroxy-2-oxoglutarate glyoxylate-lyase, EC 4.1.1.3, 4.1.2.14, 4.1.3.16
   pyruvate + glyoxylate <-> D-4-hydroxy-2-oxoglutarate  (intracellular)
   Genes: eda
   KEGG R00471

29. N2-Acetyl-L-ornithine:L-glutamate N-acetyltransferase, EC 2.3.1.35
   L-ornithinium(1+) + N-acetyl-L-glutamate(2-) <-> N(2)-acetyl-L-ornithine zwitterion + L-glutamate  (intracellular)
   Genes: argJ or GYO_RS30625 or GYO_RS32920
   KEGG R02282

30. N2-Acetyl-L-ornithine amidohydrolase, EC 3.5.1.14, 3.5.1.16
   H2O + N(2)-acetyl-L-ornithine zwitterion <-> L-ornithinium(1+) + acetate  (intracellular)
   Genes: GYO_RS30625 or GYO_RS32920 or argJ
   KEGG R00669

31. Carbamoyl-phosphate:L-ornithine carbamoyltransferase, EC 2.1.3.3
   H(+) + L-citrulline zwitterion + phosphate <-> L-ornithinium(1+) + carbamoyl phosphate(2-)  (intracellular)
   Genes: argF
   KEGG R01398

32. L-Arginine amidinohydrolase, EC 3.5.3.1
   H2O + L-argininium(1+) <-> L-ornithinium(1+) + urea  (intracellular)
   Genes: rocF
   KEGG R00551

33. Agmatine amidinohydrolase, EC 3.5.3.11
   H2O + agmatinium(2+) <-> urea + putrescine  (intracellular)
   Genes: speB
   KEGG R01157

34. N-acetyl-L-citrulline amidohydrolase, EC 3.5.1.16, 3.5.1.-
   H2O + N-acetyl-L-citrullinate <-> L-citrulline zwitterion + acetate  (intracellular)
   Genes: GYO_RS30625 or GYO_RS32920
   KEGG R09107

35. L-Citrulline:L-aspartate ligase (AMP-forming), EC 6.3.4.5
   H(+) + diphosphate(3-) + AMP + (N(omega)-L-arginino)succinate(1-) <-> L-citrulline zwitterion + ATP + L-aspartate(1-)  (intracellular)
   Genes: GYO_RS36750
   KEGG R01954

36. N-(omega)-Hydroxyarginine,NADPH:oxygen oxidoreductase (nitric-oxide-forming), EC 1.14.13.165, 1.14.13.39
   H(+) + 2 H2O + 2 L-citrulline zwitterion + 2 nitric oxide + NADP(+) <-> 2 H(+) + 2 N(omega)-hydroxyarginine + 2 dioxygen + NADPH  (intracellular)
   Genes: nosA
   KEGG R00111

37. L-Arginine,NADPH:oxygen oxidoreductase (nitric-oxide-forming), EC 1.14.13.165, 1.14.13.39
   4 H2O + 2 L-citrulline zwitterion + 2 nitric oxide + 3 NADP(+) <-> H(+) + 4 dioxygen + 3 NADPH + 2 L-argininium(1+)  (intracellular)
   Genes: nosA
   KEGG R00557

38. 2-(Nomega-L-arginino)succinate arginine-lyase (fumarate-forming), EC 4.3.2.1
   L-argininium(1+) + fumarate(2-) <-> (N(omega)-L-arginino)succinate(1-)  (intracellular)
   Genes: argH
   KEGG R01086

39. L-Arginine iminohydrolase, EC 3.5.3.15, 3.5.3.6
   H2O + L-argininium(1+) <-> NH4(+) + L-citrulline zwitterion  (intracellular)
   Genes: nosA
   KEGG R00552

40. L-Glutamate:NADP+ oxidoreductase (deaminating), EC 1.4.1.13, 1.4.1.2, 1.4.1.3, 1.4.1.4
   H2O + NADP(+) + L-glutamate <-> H(+) + NH4(+) + 2-oxoglutarate + NADPH  (intracellular)
   Genes: GYO_RS27625 or gltD or gltB or aspB or gudB or rocG
   KEGG R00248

41. ATP:L-glutamate 5-phosphotransferase, EC 2.7.2.11
   ATP + L-glutamate <-> L-gamma-glutamyl phosphate(2-) + ADP  (intracellular)
   Genes: proB or proB
   KEGG R00239

42. L-glutamate-5-semialdehyde:NADP+ 5-oxidoreductase (phosphorylating), EC 1.2.1.41
   H(+) + L-gamma-glutamyl phosphate(2-) + NADPH <-> L-glutamic 5-semialdehyde zwitterion + NADP(+) + phosphate  (intracellular)
   Genes: proA
   KEGG R03313

43. L-proline:(acceptor) oxidoreductase, EC 1.5.99.8
   H(+) + AH2 + (S)-1-pyrroline-5-carboxylate <-> L-proline + an oxidized electron acceptor  (intracellular)
   Genes: putB or GYO_RS38675 or proG or proC or proC
   KEGG R01253

44. R00135, EC 3.4.11.5
   H2O + a peptide <-> L-proline + a peptide  (intracellular)
   Genes: GYO_RS24420
   KEGG R00135

45. ATP:N-acetyl-L-glutamate 5-phosphotransferase, EC 2.7.2.8
   ATP + N-acetyl-L-glutamate(2-) <-> N-acetyl-L-gamma-glutamyl phosphate(3-) + ADP  (intracellular)
   Genes: argB
   KEGG R02649

Genes: ureC, ureB, ureA, GYO_RS36750, argH, gudB, rocG, GYO_RS27625, gltD, gltB, aspB, glnA, GYO_RS23760, glsA, pruA, speE, speD, argF, rocF, argJ, argB, argC, GYO_RS30625, GYO_RS32920, rocD, proG, proC, putB, GYO_RS38675, GYO_RS24420, dat, eda, nosA, speB, proB, proA, bltD, GYO_RS32570

Subsystem: Arginine and proline metabolism